Pathway: Metabolic pathways - Mycolicibacterium anyangense (part 6 of 9)
KEGG pathway many01100
Organism: Mycolicibacterium anyangense (Prokaryotes > Bacteria > Actinomycetota > Mycolicibacterium)
Projected from a reference pathway through KEGG orthologs, so not all of it need apply to this organism.

## Further reactions
* (S)-2-Hydroxyglutarate <=> 2-Oxoglutarate. (S)-2-Hydroxyglutarate + Quinone <=> 2-Oxoglutarate + Hydroquinone (R12217, EC 1.1.5.13). Catalysed by (S)-2-hydroxyglutarate dehydrogenase: MANY_12850.
* Glutaryl-CoA <=> Crotonoyl-CoA. Glutaryl-CoA + Electron-transferring flavoprotein <=> Crotonoyl-CoA + Reduced electron-transferring flavoprotein + CO2 (R02488, EC 1.3.8.6). Catalysed by glutaryl-CoA dehydrogenase: MANY_01040.
* L-2-Aminoadipate 6-semialdehyde <=> L-2-Aminoadipate (R13037). Catalysed by L-aminoadipate-semialdehyde dehydrogenase: MANY_52230.
* D-Glycerate <=> 2-Phospho-D-glycerate. D-Glycerate + ATP <=> 2-Phospho-D-glycerate + ADP (R08572, EC 2.7.1.165). Catalysed by glycerate 2-kinase: MANY_18370.
* 2-Phosphoglycolate <=> Glycolate. 2-Phosphoglycolate + H2O <=> Glycolate + Orthophosphate (R01334, EC 3.1.3.18). Catalysed by phosphoglycolate phosphatase: MANY_18870.
* Glycolate + Oxygen <=> Glyoxylate + Hydrogen peroxide (R00475, EC 1.1.3.15). Catalysed by glycolate dehydrogenase FAD-linked subunit: MANY_24140.
* 3-Ketoglutaryl-[acp] methyl ester <=> 3-Hydroxyglutaryl-[acp] methyl ester. 3-Ketoglutaryl-[acp] methyl ester + NADPH + H+ <=> 3-Hydroxyglutaryl-[acp] methyl ester + NADP+ (R10116, EC 1.1.1.100). Catalysed by 3-oxoacyl-[acyl-carrier protein] reductase: MANY_01780, fabG_1, fabG_2, fabG_4, MANY_26920, MANY_30090, fabG_5, MANY_32900, MANY_34750, fabG_8, MANY_40110, MANY_40960, MANY_41180, fabG4, MANY_45410.
* 3-Ketopimeloyl-[acp] methyl ester <=> 3-Hydroxypimeloyl-[acp] methyl ester. 3-Ketopimeloyl-[acp] methyl ester + NADPH + H+ <=> 3-Hydroxypimeloyl-[acp] methyl ester + NADP+ (R10120, EC 1.1.1.100). Catalysed by 3-oxoacyl-[acyl-carrier protein] reductase: MANY_01780, fabG_1, fabG_2, fabG_4, MANY_26920, MANY_30090, fabG_5, MANY_32900, MANY_34750, fabG_8, MANY_40110, MANY_40960, MANY_41180, fabG4, MANY_45410.
* D-Ribulose 1-phosphate <=> Glycerone phosphate. D-Ribulose 1-phosphate <=> Glycerone phosphate + Glycolaldehyde (R12696, EC 4.1.2.17). Catalysed by L-fuculose-phosphate aldolase: MANY_33630.
* 2-Methoxy-6-all-trans-polyprenyl-1,4-benzoquinol <=> 5-Methoxy-2-methyl-3-(all-trans-polyprenyl)benzene-1,4-diol. S-Adenosyl-L-methionine + 2-Methoxy-6-all-trans-polyprenyl-1,4-benzoquinol <=> S-Adenosyl-L-homocysteine + 5-Methoxy-2-methyl-3-(all-trans-polyprenyl)benzene-1,4-diol (R09737, EC 2.1.1.201). Catalysed by demethylmenaquinone methyltransferase / 2-methoxy-6-polyprenyl-1,4-benzoquinol methylase: menG.
* UDP-glucose <=> UDP-glucuronate. UDP-glucose + H2O + 2 NAD+ <=> UDP-glucuronate + 2 NADH + 2 H+ (R00286, EC 1.1.1.22). Catalysed by UDPglucose 6-dehydrogenase: MANY_44940.
* Xylitol <=> D-Xylulose. Xylitol + NAD+ <=> D-Xylulose + NADH + H+ (R01896, EC 1.1.1.14). Catalysed by L-iditol 2-dehydrogenase: MANY_44310.
* D-Xylulose <=> D-Xylulose 5-phosphate. ATP + D-Xylulose <=> ADP + D-Xylulose 5-phosphate (R01639, EC 2.7.1.17). Catalysed by xylulokinase: MANY_09890, MANY_10300.
* 4-Methylbenzyl alcohol <=> p-Tolualdehyde. 4-Methylbenzyl alcohol + NAD+ <=> p-Tolualdehyde + NADH + H+ (R05282, EC 1.1.1.90). Catalysed by aryl-alcohol dehydrogenase: MANY_26330.
* 2-Methylbenzyl alcohol <=> 2-Methylbenzaldehyde. 2-Methylbenzyl alcohol + NAD+ <=> 2-Methylbenzaldehyde + NADH + H+ (R05348, EC 1.1.1.90). Catalysed by aryl-alcohol dehydrogenase: MANY_26330.
* 3-Methylbenzyl alcohol <=> 3-Methylbenzaldehyde. 3-Methylbenzyl alcohol + NAD+ <=> 3-Methylbenzaldehyde + NADH + H+ (R05347, EC 1.1.1.90). Catalysed by aryl-alcohol dehydrogenase: MANY_26330.
* 3,4-Dihydroxy-L-phenylalanine <=> 4,5-seco-Dopa. 3,4-Dihydroxy-L-phenylalanine + Oxygen <=> 4,5-seco-Dopa (R08836, EC 1.13.11.-). Catalysed by 4,5-DOPA dioxygenase extradiol: MANY_03040.
* Pyruvate <=> L-Alanine. L-Alanine + 2-Oxoglutarate <=> Pyruvate + L-Glutamate (R00258, EC 2.6.1.2). Catalysed by alanine-synthesizing transaminase: MANY_45010, MANY_54090.
* 5,10-Methylenetetrahydromethanopterin <=> 5-Methyl-5,6,7,8-tetrahydromethanopterin. 5,10-Methylenetetrahydromethanopterin + Reduced coenzyme F420 <=> 5-Methyl-5,6,7,8-tetrahydromethanopterin + Coenzyme F420 (R04464, EC 1.5.98.2). Catalysed by 5,10-methylenetetrahydromethanopterin reductase: hmd (MANY_24330), MANY_41960.
* (6Z,9Z,12Z,15Z,18Z,21Z)-Tetracosahexaenoyl-CoA => (2E,6Z,9Z,12Z,15Z,18Z,21Z)-Tetracosaheptaenoyl-CoA. (6Z,9Z,12Z,15Z,18Z,21Z)-Tetracosahexaenoyl-CoA + Oxygen <=> (2E,6Z,9Z,12Z,15Z,18Z,21Z)-Tetracosaheptaenoyl-CoA + Hydrogen peroxide (R07934, EC 1.3.3.6). Catalysed by acyl-CoA oxidase: MANY_19630.
* (6Z,9Z,12Z,15Z,18Z)-Tetracosapentaenoyl-CoA => (2E,6Z,9Z,12Z,15Z,18Z)-Tetracosahexaenoyl-CoA. (6Z,9Z,12Z,15Z,18Z)-Tetracosapentaenoyl-CoA + Oxygen <=> (2E,6Z,9Z,12Z,15Z,18Z)-Tetracosahexaenoyl-CoA + Hydrogen peroxide (R07950, EC 1.3.3.6). Catalysed by acyl-CoA oxidase: MANY_19630.
* Anthraniloyl-CoA <=> 2-Methylquinolin-4-ol. Anthraniloyl-CoA + 2 Malonyl-CoA <=> 2-Methylquinolin-4-ol + 3 CO2 + 3 CoA (R12049, EC 2.3.1.-). Catalysed by acyl carrier protein: acpM (MANY_19060), MANY_51920, MANY_54040.
* Indoleglycerol phosphate <=> Indole. Indoleglycerol phosphate <=> Indole + D-Glyceraldehyde 3-phosphate (R02340, EC 4.2.1.20). Catalysed by tryptophan synthase alpha chain: trpA; tryptophan synthase beta chain: trpB.
* Acetate <=> Acetyl-CoA. ATP + Acetate + CoA <=> AMP + Diphosphate + Acetyl-CoA (R00235, EC 6.2.1.1). Catalysed by acetyl-CoA synthetase: acs (MANY_01820), MANY_34300.
* 2-Amino-3-carboxymuconate semialdehyde <=> 2-Aminomuconate semialdehyde. 2-Amino-3-carboxymuconate semialdehyde <=> 2-Aminomuconate semialdehyde + CO2 (R04323, EC 4.1.1.45). Catalysed by aminocarboxymuconate-semialdehyde decarboxylase: MANY_01970, MANY_16640.
* 2-Oxo-3-hydroxy-4-phosphobutanoate <=> O-Phospho-4-hydroxy-L-threonine. O-Phospho-4-hydroxy-L-threonine + 2-Oxoglutarate <=> 2-Oxo-3-hydroxy-4-phosphobutanoate + L-Glutamate (R05085, EC 2.6.1.52). Catalysed by phosphoserine aminotransferase: serC.
* Pyridoxine phosphate <=> Pyridoxal phosphate. Pyridoxine phosphate + Oxygen <=> Hydrogen peroxide + Pyridoxal phosphate (R00278, EC 1.4.3.5). Catalysed by pyridoxamine 5'-phosphate oxidase: pdxH (MANY_30190).
* L-4-Hydroxyphenylglycine + L-Arginine + L-Serine <=> Nocardicin G. 5 ATP + 3 L-4-Hydroxyphenylglycine + L-Arginine + L-Serine + H2O <=> 5 AMP + 5 Diphosphate + Nocardicin G + L-4-Hydroxyphenylglycyl-L-arginine (R10880). Catalysed by MbtH protein: MANY_00180.
* Thiamin monophosphate <=> Thiamine. Thiamin monophosphate + H2O <=> Thiamine + Orthophosphate (R02135, EC 3.1.3.100). Catalysed by ribosome biogenesis GTPase / thiamine phosphate phosphatase: MANY_53120.
* L-Tryptophan <=> Tryptamine. L-Tryptophan <=> Tryptamine + CO2 (R00685, EC 4.1.1.105, 4.1.1.28). Catalysed by aromatic-L-amino-acid/L-tryptophan decarboxylase: MANY_33210.
* 2-trans,6-trans-Farnesal <=> Farnesoic acid. 2-trans,6-trans-Farnesal + NAD+ + H2O <=> Farnesoic acid + NADH + H+ (R08146, EC 1.2.1.3). Catalysed by aldehyde dehydrogenase (NAD+): MANY_01660, MANY_02130, MANY_04840, MANY_08400, MANY_14940, MANY_15860, MANY_24610, MANY_24850, MANY_32000, MANY_41320, MANY_42480, MANY_43730.
* L-Threonine <=> 2-Oxobutanoate. L-Threonine <=> 2-Oxobutanoate + Ammonia (R00996, EC 4.3.1.19). Catalysed by threonine dehydratase: ilvA (MANY_11370), MANY_40480.
* L-Tyrosine <=> Tyramine. L-Tyrosine <=> Tyramine + CO2 (R00736, EC 4.1.1.28). Catalysed by aromatic-L-amino-acid/L-tryptophan decarboxylase: MANY_33210.
* Homogentisate <=> 4-Maleylacetoacetate. Homogentisate + Oxygen <=> 4-Maleylacetoacetate (R02519, EC 1.13.11.5). Catalysed by homogentisate 1,2-dioxygenase: hmgA (MANY_00640).
* Propanoyl-CoA <=> Propenoyl-CoA. Electron-transferring flavoprotein + Propanoyl-CoA <=> Reduced electron-transferring flavoprotein + Propenoyl-CoA (R04432, EC 1.3.8.1). Catalysed by butyryl-CoA dehydrogenase: MANY_41000.
* Propanoyl-CoA <=> Propenoyl-CoA. Propanoyl-CoA + Oxygen <=> Propenoyl-CoA + Hydrogen peroxide (R12356, EC 1.3.3.6). Catalysed by acyl-CoA oxidase: MANY_19630.
* 3-Oxopropanoate <=> Acetyl-CoA. 3-Oxopropanoate + CoA + NAD+ <=> Acetyl-CoA + CO2 + NADH + H+ (R00705, EC 1.2.1.18, 1.2.1.27). Catalysed by malonate-semialdehyde dehydrogenase (acetylating) / methylmalonate-semialdehyde dehydrogenase: mmsA_1 (MANY_13570), mmsA_2 (MANY_50260).
* 3-Oxopropanoate <=> Acetyl-CoA. 3-Oxopropanoate + CoA + NADP+ <=> Acetyl-CoA + CO2 + NADPH + H+ (R00706, EC 1.2.1.18). Catalysed by malonate-semialdehyde dehydrogenase (acetylating) / methylmalonate-semialdehyde dehydrogenase: mmsA_1, mmsA_2.
* p-Cumate <=> cis-2,3-Dihydroxy-2,3-dihydro-p-cumate. p-Cumate + Oxygen + NADH + H+ <=> cis-2,3-Dihydroxy-2,3-dihydro-p-cumate + NAD+ (R05247, EC 1.14.12.25). Catalysed by p-cumate 2,3-dioxygenase subunit alpha: MANY_01940; p-cumate 2,3-dioxygenase subunit beta: MANY_01930.
* cis-2,3-Dihydroxy-2,3-dihydro-p-cumate <=> 2,3-Dihydroxy-p-cumate. cis-2,3-Dihydroxy-2,3-dihydro-p-cumate + NAD+ <=> 2,3-Dihydroxy-p-cumate + NADH + H+ (R05240, EC 1.3.1.58). Catalysed by 2,3-dihydroxy-2,3-dihydro-p-cumate dehydrogenase: MANY_01920.
* L-Serine <=> Pyruvate. L-Serine <=> Pyruvate + Ammonia (R00220, EC 4.3.1.17, 4.3.1.19). Catalysed by L-serine dehydratase: sdaA (MANY_38450); threonine dehydratase: ilvA, MANY_40480.
* 3-Aminopropanal <=> beta-Alanine. 3-Aminopropanal + NAD+ + H2O <=> beta-Alanine + NADH + H+ (R00904, EC 1.2.1.3). Catalysed by aldehyde dehydrogenase (NAD+): MANY_01660, MANY_02130, MANY_04840, MANY_08400, MANY_14940, MANY_15860, MANY_24610, MANY_24850, MANY_32000, MANY_41320, MANY_42480, MANY_43730.
* 8-Amino-7-(carboxyamino)nonanoate <=> Dethiobiotin. 8-Amino-7-(carboxyamino)nonanoate + ATP <=> Dethiobiotin + ADP + Orthophosphate (R12934, EC 6.3.3.3). Catalysed by dethiobiotin synthetase: bioD.
* 1D-myo-Inositol 3-phosphate <=> myo-Inositol. 1D-myo-Inositol 3-phosphate + H2O <=> myo-Inositol + Orthophosphate (R01187, EC 3.1.3.25). Catalysed by myo-inositol-1(or 4)-monophosphatase: suhB (MANY_07250), MANY_09950, impA (MANY_11670).
* L-Arginine <=> Agmatine. L-Arginine <=> Agmatine + CO2 (R00566, EC 4.1.1.19). Catalysed by arginine decarboxylase: MANY_35270.
* 5-Hydroxy-L-tryptophan <=> Serotonin. 5-Hydroxy-L-tryptophan <=> Serotonin + CO2 (R02701, EC 4.1.1.28). Catalysed by aromatic-L-amino-acid/L-tryptophan decarboxylase: MANY_33210.
* 3,4-Dihydroxy-L-phenylalanine <=> Dopamine. 3,4-Dihydroxy-L-phenylalanine <=> Dopamine + CO2 (R02080, EC 4.1.1.28). Catalysed by aromatic-L-amino-acid/L-tryptophan decarboxylase: MANY_33210.
* D-Galactose <=> alpha-D-Galactose (R10619, EC 5.1.3.3). Catalysed by aldose 1-epimerase: MANY_45340.
* sn-Glycerol 3-phosphate <=> 1-Acyl-sn-glycerol 3-phosphate. sn-Glycerol 3-phosphate + Acyl-CoA <=> 1-Acyl-sn-glycerol 3-phosphate + CoA (R00851, EC 2.3.1.15). Catalysed by glycerol-3-phosphate O-acyltransferase: MANY_21150.
* 1-Acyl-sn-glycerol 3-phosphate <=> Phosphatidate. Phosphatidate + CoA <=> 1-Acyl-sn-glycerol 3-phosphate + Acyl-CoA (R02241, EC 2.3.1.51). Catalysed by 1-acyl-sn-glycerol-3-phosphate acyltransferase: MANY_18120.
* 1,2-Diacyl-sn-glycerol <=> Triacylglycerol. Triacylglycerol + CoA <=> 1,2-Diacyl-sn-glycerol + Acyl-CoA (R02251, EC 2.3.1.20). Catalysed by wax synthase / diacylglycerol O-acyltransferase: MANY_18690, MANY_21170, MANY_21880, MANY_23800, MANY_25830, MANY_35480, MANY_40800, MANY_43590, MANY_53040; diacylglycerol O-acyltransferase / trehalose O-mycolyltransferase / mycolyltransferase Ag85: fbpB_1, MANY_14830, fbpB_2, MANY_36370.
* 2,5-Dioxopentanoate <=> 2-Oxoglutarate. 2,5-Dioxopentanoate + NADP+ + H2O <=> 2-Oxoglutarate + NADPH + H+ (R00264, EC 1.2.1.3). Catalysed by aldehyde dehydrogenase (NAD+): MANY_01660, MANY_02130, MANY_04840, MANY_08400, MANY_14940, MANY_15860, MANY_24610, MANY_24850, MANY_32000, MANY_41320, MANY_42480, MANY_43730.
* delta-Carotene <=> alpha-Carotene (R06962, EC 5.5.1.19). Catalysed by lycopene beta-cyclase: lcyB.
* L-Arogenate <=> L-Phenylalanine. L-Arogenate <=> L-Phenylalanine + H2O + CO2 (R00691, EC 4.2.1.51). Catalysed by prephenate dehydratase: pheA.
* L-Glutamate 5-semialdehyde <=> L-Glutamate. L-Glutamate 5-semialdehyde + NADP+ + H2O <=> L-Glutamate + NADPH + H+ (R13148, EC 1.2.1.88). Catalysed by 1-pyrroline-5-carboxylate dehydrogenase: pruA (MANY_25550).
* O-Acetyl-L-serine + Hydrogen sulfide <=> L-Cysteine. O-Acetyl-L-serine + Hydrogen sulfide <=> L-Cysteine + Acetate (R00897, EC 2.5.1.47). Catalysed by cysteine synthase: MANY_34480.
* Betaine aldehyde <=> Betaine. Betaine aldehyde + NAD+ + H2O <=> Betaine + NADH + 2 H+ (R02565, EC 1.2.1.8). Catalysed by betaine-aldehyde dehydrogenase: MANY_09080, MANY_51540.
* Betaine aldehyde <=> Betaine. Betaine aldehyde + NADP+ + H2O <=> Betaine + NADPH + 2 H+ (R02566, EC 1.2.1.8). Catalysed by betaine-aldehyde dehydrogenase: MANY_09080, MANY_51540.
* Nitrite <=> Ammonia. Ammonia + 3 NAD+ + 2 H2O <=> Nitrite + 3 NADH + 3 H+ (R00787, EC 1.7.1.15). Catalysed by nitrite reductase (NADH) large subunit: MANY_11330; nitrite reductase (NADH) small subunit: MANY_11340.
* Hexadecanoic acid <=> Palmitoyl-CoA. ATP + Hexadecanoic acid + CoA <=> AMP + Palmitoyl-CoA + Diphosphate (R01280, EC 6.2.1.3). Catalysed by long-chain-fatty-acid---CoA ligase: MANY_07620, MANY_08740, MANY_08800, MANY_11720, fadD15 (MANY_18170), MANY_40220, MANY_54210.
* Ubiquinone + NADH + H+ => Ubiquinol + NAD+. Ubiquinone + NADH + H+ + 4 H+ <=> Ubiquinol + NAD+ + 4 H+ (R11945, EC 7.1.1.2). Catalysed by NADH-quinone oxidoreductase subunit A: nuoA (MANY_00520); NADH-quinone oxidoreductase subunit B: nuoB (MANY_00510); NADH-quinone oxidoreductase subunit C: nuoC (MANY_00500); NADH-quinone oxidoreductase subunit D: nuoD (MANY_00490); NADH-quinone oxidoreductase subunit E: MANY_00480; NADH-quinone oxidoreductase subunit F: nuoF (MANY_00470); NADH-quinone oxidoreductase subunit G: nuoG (MANY_00460); NADH-quinone oxidoreductase subunit H: nuoH (MANY_00450); NADH-quinone oxidoreductase subunit I: nuoI (MANY_00440); NADH-quinone oxidoreductase subunit J: MANY_00430; NADH-quinone oxidoreductase subunit K: nuoK (MANY_00420); NADH-quinone oxidoreductase subunit L: nuoL (MANY_00410); NADH-quinone oxidoreductase subunit M: nuoM (MANY_00400); NADH-quinone oxidoreductase subunit N: nuoN (MANY_00390).
* D-Ribose 5-phosphate <=> 5-Phospho-alpha-D-ribose 1-diphosphate. ATP + D-Ribose 5-phosphate <=> AMP + 5-Phospho-alpha-D-ribose 1-diphosphate (R01049, EC 2.7.6.1). Catalysed by ribose-phosphate pyrophosphokinase: prs (MANY_28360).
* D-Ribose 5-phosphate + D-Glyceraldehyde 3-phosphate + L-Glutamine <=> Pyridoxal phosphate. D-Ribose 5-phosphate + D-Glyceraldehyde 3-phosphate + L-Glutamine <=> Pyridoxal phosphate + L-Glutamate + 3 H2O + Orthophosphate (R10089, EC 4.3.3.6). Catalysed by pyridoxal 5'-phosphate synthase pdxS subunit: pdxS (MANY_07970); pyridoxal 5'-phosphate synthase pdxT subunit: pdxT (MANY_07990).
* 2-Oxoadipate <=> Glutaryl-CoA. 2-Oxoadipate + CoA + NAD+ <=> Glutaryl-CoA + CO2 + NADH + H+ (R01933, EC 1.2.1.-). Catalysed by dihydrolipoyl dehydrogenase: lpdA.
* Malonyl-[acyl-carrier protein] + Hexadecanoyl-[acp] <=> 3-Oxostearoyl-[acp]. Hexadecanoyl-[acp] + Malonyl-[acyl-carrier protein] <=> 3-Oxostearoyl-[acp] + Acyl-carrier protein + CO2 (R07762, EC 2.3.1.-). Catalysed by fatty acid synthase, bacteria type: MANY_21770.
* 3-Oxostearoyl-[acp] <=> (3R)-3-Hydroxyoctadecanoyl-[acyl-carrier protein]. 3-Oxostearoyl-[acp] + NADPH + H+ <=> (3R)-3-Hydroxyoctadecanoyl-[acyl-carrier protein] + NADP+ (R07763, EC 1.1.1.100, 2.3.1.-). Catalysed by 3-oxoacyl-[acyl-carrier protein] reductase: MANY_01780, fabG_1, fabG_2, fabG_4, MANY_26920, MANY_30090, fabG_5, MANY_32900, MANY_34750, fabG_8, MANY_40110, MANY_40960, MANY_41180, fabG4, MANY_45410; fatty acid synthase, bacteria type: MANY_21770.
* (3R)-3-Hydroxyoctadecanoyl-[acyl-carrier protein] <=> (2E)-Octadecenoyl-[acp]. (3R)-3-Hydroxyoctadecanoyl-[acyl-carrier protein] <=> (2E)-Octadecenoyl-[acp] + H2O (R07764, EC 2.3.1.-). Catalysed by fatty acid synthase, bacteria type: MANY_21770.
* (2E)-Octadecenoyl-[acp] <=> Octadecanoyl-[acyl-carrier protein]. (2E)-Octadecenoyl-[acp] + NADH + H+ <=> Octadecanoyl-[acyl-carrier protein] + NAD+ (R07765, EC 1.3.1.9, 2.3.1.-). Catalysed by enoyl-[acyl-carrier protein] reductase II: MANY_13420; fatty acid synthase, bacteria type: MANY_21770.
* Retinol <=> Retinal. Retinol + NAD+ <=> Retinal + NADH + H+ (R02124, EC 1.1.1.1). Catalysed by alcohol dehydrogenase: MANY_44690; S-(hydroxymethyl)glutathione dehydrogenase / alcohol dehydrogenase: MANY_24020, MANY_32070; alcohol dehydrogenase, propanol-preferring: adhA_1 (MANY_15000), adhP (MANY_26050), adhA_2 (MANY_50620).
* CoA <=> Acyl-carrier protein. CoA + Apo-[acyl-carrier protein] <=> Adenosine 3',5'-bisphosphate + Acyl-carrier protein (R01625, EC 2.7.8.7). Catalysed by holo-[acyl-carrier protein] synthase: acpS_1 (MANY_21760), acpS_2 (MANY_51890); enterobactin synthetase component D / holo-[acyl-carrier protein] synthase: MANY_06230.
* Acyl-carrier protein <=> Pantetheine 4'-phosphate. Acyl-carrier protein + H2O <=> Pantetheine 4'-phosphate + Apo-[acyl-carrier protein] (R01623, EC 3.1.4.14). Catalysed by [acyl-carrier-protein] phosphodiesterase: MANY_06220.
* Pantetheine 4'-phosphate <=> Dephospho-CoA. Dephospho-CoA + H2O <=> Pantetheine 4'-phosphate + AMP (R03036, EC 3.6.1.9). Catalysed by nucleoside triphosphate diphosphatase: mazG (MANY_28320).
* Hexadecanoyl-[acp] <=> Hexadecenoyl-[acyl-carrier protein]. Hexadecanoyl-[acp] + 2 Reduced ferredoxin + Oxygen + 2 H+ <=> Hexadecenoyl-[acyl-carrier protein] + 2 Oxidized ferredoxin + 2 H2O (R08161, EC 1.14.19.2). Catalysed by acyl-[acyl-carrier protein] desaturase: MANY_16040, MANY_31030; acyl-[acyl-carrier protein] desaturase: MANY_27090.
* Hexadecanoyl-[acp] <=> Palmitoyl-CoA. Hexadecanoyl-[acp] + CoA <=> Palmitoyl-CoA + Acyl-carrier protein (R10700, EC 2.3.1.-). Catalysed by fatty acid synthase, bacteria type: MANY_21770.
* Acetoacetyl-CoA <=> Acetoacetate. ATP + Acetoacetate + CoA <=> AMP + Diphosphate + Acetoacetyl-CoA (R01357, EC 6.2.1.16). Catalysed by acetoacetyl-CoA synthetase: MANY_22140.
* Acetoacetyl-CoA <=> (S)-3-Hydroxybutanoyl-CoA. (S)-3-Hydroxybutanoyl-CoA + NADP+ <=> Acetoacetyl-CoA + NADPH + H+ (R01976, EC 1.1.1.157). Catalysed by 3-hydroxybutyryl-CoA dehydrogenase: fadB2.
* (S)-3-Hydroxybutanoyl-CoA <=> (R)-3-Hydroxybutanoyl-CoA (R03276, EC 5.1.2.3). Catalysed by 3-hydroxyacyl-CoA dehydrogenase / enoyl-CoA hydratase / 3-hydroxybutyryl-CoA epimerase: fadB_1.
* 3-Oxopropanoate <=> beta-Alanine. beta-Alanine + 2-Oxoglutarate <=> 3-Oxopropanoate + L-Glutamate (R00908, EC 2.6.1.19, 2.6.1.55). Catalysed by 4-aminobutyrate aminotransferase: MANY_47760; 4-aminobutyrate aminotransferase / (S)-3-amino-2-methylpropionate transaminase / 5-aminovalerate transaminase: gabT_1, gabT_2; taurine---2-oxoglutarate transaminase: MANY_13580.
* Propanoyl-CoA <=> Propanoyl phosphate. Propanoyl-CoA + Orthophosphate <=> Propanoyl phosphate + CoA (R00921, EC 2.3.1.8). Catalysed by phosphate acetyltransferase: pta.
* Propanoyl-CoA <=> 2-Methylacetoacetyl-CoA. Propanoyl-CoA + Acetyl-CoA <=> CoA + 2-Methylacetoacetyl-CoA (R00927, EC 2.3.1.16). Catalysed by acetyl-CoA acyltransferase: MANY_04890, MANY_32720, MANY_32880, fadA_1, MANY_08790, MANY_09490, MANY_22120, MANY_26600, ltp1, fadA_3.
* Propanoyl-CoA <=> Enzyme N6-(S-propyldihydrolipoyl)lysine. Propanoyl-CoA + Enzyme N6-(dihydrolipoyl)lysine <=> CoA + Enzyme N6-(S-propyldihydrolipoyl)lysine (R10998, EC 2.3.1.168). Catalysed by 2-oxoisovalerate dehydrogenase E2 component (dihydrolipoyl transacylase): MANY_21430.
* 2,5-Dichloro-4-oxohex-2-enedioate <=> 2,5-Dichloro-carboxymethylenebut-2-en-4-olide. 2,5-Dichloro-carboxymethylenebut-2-en-4-olide + H2O <=> 2,5-Dichloro-4-oxohex-2-enedioate (R06835, EC 3.1.1.45). Catalysed by carboxymethylenebutenolidase: MANY_06520, MANY_14610.
* L-Glutamate <=> L-Glutamine. L-Glutamine + H2O <=> L-Glutamate + Ammonia (R00256, EC 3.5.1.2, 6.3.5.5). Catalysed by glutaminase: MANY_22690; carbamoyl-phosphate synthase large subunit: carB; carbamoyl-phosphate synthase small subunit: carA; phosphoribosylformylglycinamidine synthase subunit PurQ / glutaminase: purQ.
* L-Glutamate <=> D-Glutamate (R00260, EC 5.1.1.3). Catalysed by glutamate racemase: murI (MANY_22410).
* 2-Oxoglutarate <=> L-Glutamate. 2 L-Glutamate + NADP+ <=> L-Glutamine + 2-Oxoglutarate + NADPH + H+ (R00114, EC 1.4.1.13). Catalysed by glutamate synthase (NADPH) large chain: MANY_11900, MANY_41810; glutamate synthase (NADPH) small chain: MANY_11910, gltD.
* L-Glutamate <=> (S)-1-Pyrroline-5-carboxylate. (S)-1-Pyrroline-5-carboxylate + NAD+ + 2 H2O <=> L-Glutamate + NADH + H+ (R00707, EC 1.2.1.88). Catalysed by 1-pyrroline-5-carboxylate dehydrogenase: pruA.
* 2-Oxoglutarate <=> L-Glutamate. L-Glutamate + NAD+ + H2O <=> 2-Oxoglutarate + Ammonia + NADH + H+ (R00243, EC 1.4.1.2). Catalysed by glutamate dehydrogenase: gdh (MANY_21110).
* L-erythro-4-Hydroxyglutamate <=> L-1-Pyrroline-3-hydroxy-5-carboxylate. L-1-Pyrroline-3-hydroxy-5-carboxylate + NAD+ + 2 H2O <=> L-erythro-4-Hydroxyglutamate + NADH + H+ (R04444, EC 1.2.1.88). Catalysed by 1-pyrroline-5-carboxylate dehydrogenase: pruA.
* L-erythro-4-Hydroxyglutamate <=> L-1-Pyrroline-3-hydroxy-5-carboxylate. L-1-Pyrroline-3-hydroxy-5-carboxylate + NADP+ + 2 H2O <=> L-erythro-4-Hydroxyglutamate + NADPH + H+ (R04445, EC 1.2.1.88). Catalysed by 1-pyrroline-5-carboxylate dehydrogenase: pruA.
* L-erythro-4-Hydroxyglutamate <=> L-4-Hydroxyglutamate semialdehyde. L-erythro-4-Hydroxyglutamate + NADH + H+ <=> L-4-Hydroxyglutamate semialdehyde + NAD+ + H2O (R05051, EC 1.2.1.88). Catalysed by 1-pyrroline-5-carboxylate dehydrogenase: pruA.
* Glyoxylate <=> Glycolate. Glycolate + Acceptor <=> Glyoxylate + Reduced acceptor (R00476, EC 1.1.99.14). Catalysed by glycolate dehydrogenase FAD-linked subunit: MANY_24140.
* Hydroxypyruvate <=> 2-Hydroxy-3-oxopropanoate (R01394, EC 5.3.1.22). Catalysed by hydroxypyruvate isomerase: MANY_20690.
* Glycine <=> L-Threonine. L-Threonine <=> Glycine + Acetaldehyde (R00751, EC 4.1.2.48). Catalysed by threonine aldolase: ltaE (MANY_19520).
* Ammonia <=> Carbamoyl phosphate. ATP + Ammonia + HCO3- <=> ADP + Carbamoyl phosphate + H2O (R00150, EC 2.7.2.2). Catalysed by carbamate kinase: MANY_21350.
* Carbamoyl phosphate + Oxamate <=> Oxalureate. Carbamoyl phosphate + Oxamate <=> Orthophosphate + Oxalureate (R02937, EC 2.1.3.5). Catalysed by oxamate carbamoyltransferase subunit AllF: MANY_21370.
* alpha-Aminopropiononitrile <=> Alanine. alpha-Aminopropiononitrile + 2 H2O <=> Alanine + Ammonia (R03542, EC 3.5.5.1). Catalysed by nitrilase: MANY_27450.
* gamma-Amino-gamma-cyanobutanoate <=> Glutamate. gamma-Amino-gamma-cyanobutanoate + 2 H2O <=> Glutamate + Ammonia (R01887, EC 3.5.5.1). Catalysed by nitrilase: MANY_27450.
* (S)-Lactate <=> Acetate. (S)-Lactate + Oxygen <=> Acetate + CO2 + H2O (R00319, EC 1.13.12.4). Catalysed by lactate 2-monooxygenase: MANY_23540.
* Acetate <=> Acetyl-CoA. ATP + Acetate + CoA <=> ADP + Acetyl-CoA + Orthophosphate (R00229, EC 6.2.1.13). Catalysed by acetate---CoA ligase (ADP-forming): MANY_27540.
* Acetate <=> Acetyl adenylate. ATP + Acetate <=> Diphosphate + Acetyl adenylate (R00316, EC 6.2.1.1). Catalysed by acetyl-CoA synthetase: acs, MANY_34300.
* Acetyl adenylate <=> Acetyl-CoA. Acetyl adenylate + CoA <=> AMP + Acetyl-CoA (R00236, EC 6.2.1.1). Catalysed by acetyl-CoA synthetase: acs, MANY_34300.
* Acetaldehyde <=> Acetate. Acetaldehyde + NAD+ + H2O <=> Acetate + NADH + H+ (R00710, EC 1.2.1.3). Catalysed by aldehyde dehydrogenase (NAD+): MANY_01660, MANY_02130, MANY_04840, MANY_08400, MANY_14940, MANY_15860, MANY_24610, MANY_24850, MANY_32000, MANY_41320, MANY_42480, MANY_43730.
* Acetaldehyde <=> Acetate. Acetaldehyde + NADP+ + H2O <=> Acetate + NADPH + H+ (R00711, EC 1.2.1.-). Catalysed by aldehyde dehydrogenase: MANY_50520.
* Acetyl phosphate <=> Acetate. Acetyl phosphate + H2O <=> Acetate + Orthophosphate (R00317, EC 3.6.1.7). Catalysed by acylphosphatase: acyP (MANY_04280).
* Pyruvate <=> (S)-Lactate. (S)-Lactate + NAD+ <=> Pyruvate + NADH + H+ (R00703, EC 1.1.1.27). Catalysed by L-lactate dehydrogenase: ldh (MANY_42970).
* Pyruvate <=> L-Cysteine. L-Cysteine + H2O <=> Hydrogen sulfide + Pyruvate + Ammonia (R00782, EC 4.4.1.1). Catalysed by cystathionine gamma-lyase: MANY_04020.
* L-Cystine <=> Thiocysteine. L-Cystine + H2O <=> Pyruvate + Ammonia + Thiocysteine (R02408, EC 4.4.1.1). Catalysed by cystathionine gamma-lyase: MANY_04020.
* D-Alanine <=> D-Alanyl-D-alanine. ATP + 2 D-Alanine <=> ADP + Orthophosphate + D-Alanyl-D-alanine (R01150, EC 6.3.2.4). Catalysed by D-alanine-D-alanine ligase: ddl (MANY_04030).
* D-Alanine <=> O-D-Alanyl-poly(ribitol phosphate). ATP + D-Alanine + Poly(ribitol phosphate) <=> AMP + Diphosphate + O-D-Alanyl-poly(ribitol phosphate) (R02718, EC 6.1.1.13). Catalysed by D-alanine--poly(phosphoribitol) ligase subunit 1: MANY_00120.
* Pyruvate <=> Mercaptopyruvate. Mercaptopyruvate + Thioredoxin <=> Hydrogen sulfide + Pyruvate + Thioredoxin disulfide (R03105, EC 2.8.1.2). Catalysed by thiosulfate/3-mercaptopyruvate sulfurtransferase: MANY_05650, MANY_12900, MANY_31170, sseA (MANY_52500).
* Pyruvate <=> Acetate. Pyruvate + Ubiquinone + H2O <=> Acetate + Ubiquinol + CO2 (R03145, EC 1.2.5.1). Catalysed by pyruvate dehydrogenase (quinone): MANY_44710.
* L-Cysteine + [Enzyme]-cysteine <=> [Enzyme]-S-sulfanylcysteine. [Enzyme]-cysteine + L-Cysteine <=> [Enzyme]-S-sulfanylcysteine + L-Alanine (R07460, EC 2.8.1.7). Catalysed by cysteine desulfurase: MANY_03410.
* 3-Sulfino-L-alanine <=> Hypotaurine. 3-Sulfino-L-alanine <=> Hypotaurine + CO2 (R02466, EC 4.1.1.15). Catalysed by glutamate decarboxylase: MANY_50750.
* Taurine <=> L-Cysteate. L-Cysteate <=> Taurine + CO2 (R01682, EC 4.1.1.15). Catalysed by glutamate decarboxylase: MANY_50750.
* Taurine <=> Sulfoacetaldehyde. Taurine + 2-Oxoglutarate <=> Sulfoacetaldehyde + L-Glutamate (R01684, EC 2.6.1.55). Catalysed by taurine---2-oxoglutarate transaminase: MANY_13580.
* Phosphoenolpyruvate <=> Pyruvate. Nucleoside triphosphate + Pyruvate <=> NDP + Phosphoenolpyruvate (R02320, EC 2.7.1.40). Catalysed by pyruvate kinase: pyk, MANY_17770.
* Phosphoenolpyruvate <=> Enolpyruvoyl-2-diphospho-5'-guanosine. Phosphoenolpyruvate + GTP <=> Enolpyruvoyl-2-diphospho-5'-guanosine + Diphosphate (R12646, EC 2.7.7.105). Catalysed by 2-phospho-L-lactate/phosphoenolpyruvate guanylyltransferase: cofC.
* Enolpyruvoyl-2-diphospho-5'-guanosine <=> Dehydro coenzyme F420-0. Enolpyruvoyl-2-diphospho-5'-guanosine + 7,8-Didemethyl-8-hydroxy-5-deazariboflavin <=> GMP + Dehydro coenzyme F420-0 (R12648, EC 2.7.8.28). Catalysed by LPPG:FO 2-phospho-L-lactate transferase: cofD.
* Dehydro coenzyme F420-0 <=> Coenzyme F420-0. Coenzyme F420-0 + FMN <=> Dehydro coenzyme F420-0 + Reduced FMN (R12720, EC 1.3.8.17). Catalysed by dehydro coenzyme F420 reductase / coenzyme F420-0:L-glutamate ligase / coenzyme F420-1:gamma-L-glutamate ligase: fbiB.
* Oxaloacetate <=> L-Aspartate. L-Aspartate + H2O + Oxygen <=> Oxaloacetate + Ammonia + Hydrogen peroxide (R00357, EC 1.4.3.16). Catalysed by L-aspartate oxidase: nadB.
* 2-Oxoglutarate <=> Succinyl-CoA. 2-Oxoglutarate + CoA + NAD+ <=> Succinyl-CoA + CO2 + NADH + H+ (R08549, EC 1.2.1.105). Catalysed by dihydrolipoyl dehydrogenase: lpdA; multifunctional 2-oxoglutarate metabolism enzyme: kgd.
* D-Glutamate <=> D-Glutamine. D-Glutamine + H2O <=> D-Glutamate + Ammonia (R01579, EC 3.5.1.2). Catalysed by glutaminase: MANY_22690; phosphoribosylformylglycinamidine synthase subunit PurQ / glutaminase: purQ.
* (3S)-Citramalyl-CoA <=> (S)-2-Methylmalate. Succinyl-CoA + (S)-2-Methylmalate <=> Succinate + (3S)-Citramalyl-CoA (R03154, EC 2.8.3.22). Catalysed by itaconate CoA-transferase: MANY_22130, MANY_24250.
* Lanosterol <=> 4,4-Dimethyl-5alpha-cholesta-8,14,24-trien-3beta-ol. Lanosterol + 6 Reduced ferredoxin + 6 H+ + 3 Oxygen <=> 4,4-Dimethyl-5alpha-cholesta-8,14,24-trien-3beta-ol + Formate + 6 Oxidized ferredoxin + 4 H2O (R12323, EC 1.14.15.36). Catalysed by sterol 14alpha-demethylase: MANY_32040.
* Succinate semialdehyde <=> 2,4-Dihydroxyhept-2-enedioate. Succinate semialdehyde + Pyruvate <=> 2,4-Dihydroxyhept-2-enedioate (R01647, EC 4.1.2.52). Catalysed by 4-hydroxy-2-oxoheptanedioate aldolase: MANY_24490.
* 2-Hydroxy-2,4-pentadienoate <=> 2-Hydroxy-6-oxonona-2,4-diene-1,9-dioate. 2-Hydroxy-2,4-pentadienoate + Succinate <=> 2-Hydroxy-6-oxonona-2,4-diene-1,9-dioate + H2O (R02603, EC 3.7.1.14). Catalysed by 2-hydroxy-6-oxonona-2,4-dienedioate hydrolase: MANY_24470.
* 2-Hydroxy-2,4-pentadienoate <=> 2-Hydroxy-6-oxoocta-2,4,7-trienoate. 2-Hydroxy-6-oxoocta-2,4,7-trienoate + H2O <=> 2-Hydroxy-2,4-pentadienoate + Acrylic acid (R05362, EC 3.7.1.9). Catalysed by 2-hydroxymuconate-semialdehyde hydrolase: MANY_01950.
* 2-Methylpropanoyl-CoA <=> 2-Methylprop-2-enoyl-CoA. 2-Methylpropanoyl-CoA + Acceptor <=> 2-Methylprop-2-enoyl-CoA + Reduced acceptor (R02661, EC 1.3.8.1, 1.3.8.5, 1.3.8.7). Catalysed by butyryl-CoA dehydrogenase: MANY_41000; acyl-CoA dehydrogenase: MANY_00580, MANY_00680, MANY_01790, MANY_08060, MANY_08170, MANY_08770, MANY_21870, MANY_26040, MANY_27600, fadE13, MANY_35830, fadE1, MANY_42580, MANY_43650, acd_3, acd_5; short-chain 2-methylacyl-CoA dehydrogenase: MANY_21480.
* 2-Methylprop-2-enoyl-CoA <=> (S)-3-Hydroxyisobutyryl-CoA. 2-Methylprop-2-enoyl-CoA + H2O <=> (S)-3-Hydroxyisobutyryl-CoA (R04224, EC 4.2.1.17). Catalysed by enoyl-CoA hydratase: echA17, echA12_2, MANY_21400, echA8; 3-hydroxyacyl-CoA dehydrogenase / enoyl-CoA hydratase / 3-hydroxybutyryl-CoA epimerase: fadB_1.
